Sulfur metabolism in Shewanella baltica
Subsystem of Shewanella_baltica_A7_bc53_testmultiplegenomes (TheMEMOLab/SalmonMicrobialGenomeAtlas_SMGA), a genome-scale metabolic model of Shewanella baltica. It holds 3 reactions and 7 genes.
The model file names no subsystems; reactions are grouped by the subsystem or pathway that their identifiers have in BiGG, VMH, KEGG or MetaCyc, so a group may be only a fragment of its pathway.

1. thiosulfate cyanide sulfurtranserase, EC 2.8.1.1
   Thiosulfate + Hydrogen cyanide ⇌ H+ + Sulfite + Thiocyanate  (cytosol)
   Genes: Shewanella_baltica_A7_bc53__testmultiplegenomes.RAST.CDS.4859

2. hydrogen sulfide NADP plus oxidoreductase, EC 1.8.1.2, 1.8.2.2
   3 H+ + 3 NADPH + Sulfite → 3 H2O + 3 NADP+ + Hydrogen sulfide  (cytosol)
   Genes: Shewanella_baltica_A7_bc53__testmultiplegenomes.RAST.CDS.3890 and Shewanella_baltica_A7_bc53__testmultiplegenomes.RAST.CDS.3889

3. adenosine 3 5 bisphosphate sulfite oxidized thioredoxin oxidoreductase 3 phosphoadenosine 5 phosphosulfate forming, EC 1.8.4.8
   3'-Phosphoadenylyl sulfate + Reduced thioredoxin → H+ + Adenosine 3',5'-bisphosphate + Sulfite + Oxidized thioredoxin  (cytosol)
   Genes: Shewanella_baltica_A7_bc53__testmultiplegenomes.RAST.CDS.3888 or (Shewanella_baltica_A7_bc53__testmultiplegenomes.RAST.CDS.510 or Shewanella_baltica_A7_bc53__testmultiplegenomes.RAST.CDS.260 or Shewanella_baltica_A7_bc53__testmultiplegenomes.RAST.CDS.4418)

Genes: Shewanella_baltica_A7_bc53__testmultiplegenomes.RAST.CDS.3890, Shewanella_baltica_A7_bc53__testmultiplegenomes.RAST.CDS.3889, Shewanella_baltica_A7_bc53__testmultiplegenomes.RAST.CDS.4859, Shewanella_baltica_A7_bc53__testmultiplegenomes.RAST.CDS.3888, Shewanella_baltica_A7_bc53__testmultiplegenomes.RAST.CDS.510, Shewanella_baltica_A7_bc53__testmultiplegenomes.RAST.CDS.260, Shewanella_baltica_A7_bc53__testmultiplegenomes.RAST.CDS.4418